Pyruvate metabolism in Saccharomyces cerevisiae S288C
Subsystem of Model Exported from COBRA Toolbox (hongzhonglu/yeast_GEM_multi_omics_analysis), a genome-scale metabolic model of Saccharomyces cerevisiae S288C. It holds 13 reactions and 16 genes.

- acetate + ATP + CoA -> acetyl-CoA + AMP + diphosphate in the cytoplasm. acetyl-CoA synthetase, encoded by ACS1 or ACS2.
- acetate + ATP + CoA -> acetyl-CoA + AMP + diphosphate in the cytoplasm. acetyl-CoA synthetase nuclear, encoded by ACS2.
- 2-oxoglutarate + acetyl-CoA + H2O -> CoA + H+ + homocitrate in the cytoplasm. homocitrate synthase, encoded by LYS21 or LYS20. MetaNetX ID curated (PR #220)
- acetaldehyde + H2O + NADP(+) -> acetate + 2 H+ + NADPH in the cytoplasm. aldehyde dehydrogenase (acetylaldehyde, NADP), encoded by ALD5 or ALD4.
- H+ + methylglyoxal + NADPH -> (S)-lactaldehyde + NADP(+) in the cytoplasm. L-lactaldehyde:NADP+ 1-oxidoreductase, encoded by GRE3 or GRE2.
- (S)-lactaldehyde + H2O + NAD -> (S)-lactate + 2 H+ + NADH in the cytoplasm. lactaldehyde dehydrogenase, encoded by GRE2.
- glutathione + methylglyoxal -> (R)-S-lactoylglutathione in the cytoplasm. lactoylglutathione lyase, encoded by GLO1.
- acetyl-CoA + glyoxylate + H2O -> (S)-malate + CoA + H+ in the cytoplasm. malate synthase, encoded by MLS1.
- (S)-malate + NADP(+) -> CO2 + NADPH + pyruvate in the cytoplasm. malic enzyme (NADP), encoded by MAE1.
- pyruvate + 2-hydroxyglutarate -> (R)-lactate + 2-oxoglutarate in the cytoplasm. (R)-2-hydroxyglutarate:pyruvate oxidoreductase, encoded by DLD2 or DLD3.
- 2-oxoglutarate + acetyl-CoA + H2O -> CoA + H+ + homocitrate in the cytoplasm. homocitrate synthase, encoded by LYS21 or LYS20. MetaNetX ID curated (PR #220)
- ATP + bicarbonate + pyruvate -> ADP + H+ + oxaloacetate + phosphate in the cytoplasm. pyruvate carboxylase, encoded by PYC2 or PYC1.
- H+ + oxaloacetate -> CO2 + pyruvate in the cytoplasm. oxaloacetate carboxy-lyase (pyruvate-forming), encoded by YER010C. added after new annotation (PR #142)

Genes: ACS1, ACS2, ALD5, ALD4, LYS21, LYS20, GRE3, GRE2, GLO1, MLS1, MAE1, PYC2, PYC1, YER010C, DLD2, DLD3